Membrane Lipid Metabolism in Vibrio fluvialis ATCC 33809
Subsystem of EMBL GEMs Vibrio fluvialis ATCC 33809, a genome-scale metabolic model of Vibrio fluvialis ATCC 33809. It holds 55 reactions and 31 genes.
The model file names no subsystems; reactions are grouped by the subsystem or pathway that their identifiers have in BiGG, VMH, KEGG or MetaCyc, so a group may be only a fragment of its pathway.

- Butanoyl-CoA + FAD <-> Crotonoyl-CoA + FADH2 in the cytosol. Acyl-CoA dehydrogenase (butanoyl-CoA) (EC 1.3.99.3), encoded by fadE or AL536_RS37885 or AL536_RS27935.
- (S)-3-Hydroxybutanoyl-CoA <-> Crotonoyl-CoA + H2O in the cytosol. 3-hydroxyacyl-CoA dehydratase (3-hydroxybutanoyl-CoA) (EC 4.2.1.55), encoded by WP_044362298.1 or fadJ or fadB.
- FAD + Hexanoyl-CoA (n-C6:0CoA) <-> FADH2 + Trans-Hex-2-enoyl-CoA in the cytosol. Acyl-CoA dehydrogenase (hexanoyl-CoA) (EC 1.3.99.3), encoded by fadE or AL536_RS37885 or AL536_RS27935.
- (S)-3-Hydroxyhexanoyl-CoA <-> H2O + Trans-Hex-2-enoyl-CoA in the cytosol. 3-hydroxyacyl-CoA dehydratase (3-hydroxyhexanoyl-CoA) (EC 4.2.1.74), encoded by WP_044362298.1 or fadJ or fadB.
- FAD + Octanoyl-CoA (n-C8:0CoA) <-> FADH2 + Trans-Oct-2-enoyl-CoA in the cytosol. Acyl-CoA dehydrogenase (octanoyl-CoA) (EC 1.3.99.3), encoded by fadE or AL536_RS37885.
- (S)-3-Hydroxyoctanoyl-CoA <-> H2O + Trans-Oct-2-enoyl-CoA in the cytosol. 3-hydroxyacyl-CoA dehydratase (3-hydroxyoctanoyl-CoA) (EC 4.2.1.74), encoded by WP_044362298.1 or fadJ or fadB.
- Dodecanoyl-CoA (n-C12:0CoA) + FAD -> Trans-Dodec-2-enoyl-CoA + FADH2 in the cytosol. Acyl-CoA dehydrogenase (dodecanoyl-CoA) (EC 1.3.99.3), encoded by fadE or AL536_RS37885.
- (S)-3-Hydroxydodecanoyl-CoA <-> Trans-Dodec-2-enoyl-CoA + H2O in the cytosol. 3-hydroxyacyl-CoA dehydratase (3-hydroxydodecanoyl-CoA) (EC 4.2.1.74), encoded by WP_044362298.1 or fadJ or fadB.
- FAD + Tetradecanoyl-CoA (n-C14:0CoA) <-> FADH2 + Trans-Tetradec-2-enoyl-CoA in the cytosol. Acyl-CoA dehydrogenase (tetradecanoyl-CoA) (EC 1.3.99.3), encoded by fadE or AL536_RS37885.
- Tetradecenoyl-CoA (n-C14:1CoA) <-> Trans-Tetradec-2-enoyl-CoA in the cytosol. 3-cis-2-trans-enoyl-CoA isomerase (EC 5.3.3.8), encoded by WP_044362298.1 or aer2 or fadB.
- (S)-3-Hydroxytetradecanoyl-CoA <-> H2O + Trans-Tetradec-2-enoyl-CoA in the cytosol. 3-hydroxyacyl-CoA dehydratase (3-hydroxytetradecanoyl-CoA) (EC 4.2.1.74), encoded by WP_044362298.1 or fadJ or fadB.
- FAD + Stearoyl-CoA (n-C18:0CoA) <-> FADH2 + Trans-Octadec-2-enoyl-CoA in the cytosol. Acyl-CoA dehydrogenase (octadecanoyl-CoA), encoded by fadE.
- Octadecenoyl-CoA (n-C18:1CoA) <-> Trans-Octadec-2-enoyl-CoA in the cytosol. 3-cis-2-trans-enoyl-CoA isomerase (EC 5.3.3.8), encoded by WP_044362298.1 or aer2 or fadB.
- (S)-3-Hydroxyoctadecanoyl-CoA <-> H2O + Trans-Octadec-2-enoyl-CoA in the cytosol. 3-hydroxyacyl-CoA dehydratase (3-hydroxyoctadecanoyl-CoA) (EC 4.2.1.134), encoded by WP_044362298.1 or fadJ or fadB.
- Hexadecenoyl-CoA (n-C16:1CoA) <-> Trans-Hexadec-2-enoyl-CoA in the cytosol. 3-cis-2-trans-enoyl-CoA isomerase (EC 5.3.3.8), encoded by WP_044362298.1 or aer2 or fadB.
- FAD + Palmitoyl-CoA (n-C16:0CoA) <-> FADH2 + Trans-Hexadec-2-enoyl-CoA in the cytosol. Acyl-CoA dehydrogenase (hexadecanoyl-CoA) (EC 1.3.99.3), encoded by fadE or AL536_RS37885.
- (S)-3-Hydroxyhexadecanoyl-CoA <-> H2O + Trans-Hexadec-2-enoyl-CoA in the cytosol. 3-hydroxyacyl-CoA dehydratase (3-hydroxyhexadecanoyl-CoA) (EC 4.2.1.74), encoded by WP_044362298.1 or fadJ or fadB.
- Glycerol 3-phosphate + 0.14 Cis-hexadec-9-enoyl-[acyl-carrier protein] (n-C16:1) + 0.04 Myristoyl-ACP (n-C14:0ACP) + Cis-octadec-11-enoyl-[acyl-carrier protein] (n-C18:1) + 0.72 Palmitoyl-ACP (n-C16:0ACP) + 0.1 Cis-tetradec-7-enoyl-[acyl-carrier protein] (n-C14:1) -> 2 Acyl carrier protein + 0.02 Phosphatidate (E.coli) in the cytosol. Phosphatidic acid synthase (Ecoli), encoded by AL536_RS30445 and plsB.
- Acyl carrier protein + Acetyl-CoA <-> Acetyl-ACP + CoA in the cytosol. Acetyl-CoA ACP transacylase (EC 2.3.1.86), encoded by AL536_RS33255 or AL536_RS34440 or fabB or AL536_RS25030 or AL536_RS34455 or (acpP and AL536_RS33255).
- Acetyl-ACP + H+ + Malonyl-[acyl-carrier protein] -> Acyl carrier protein + Acetoacetyl-ACP + CO2 in the cytosol. Beta-ketoacyl-ACP synthase (EC 2.3.1.86), encoded by AL536_RS34440 or fabB or fabF or AL536_RS25030 or AL536_RS34455 or (AL536_RS25030 and AL536_RS34455).
- Acyl carrier protein + Malonyl-CoA <-> CoA + Malonyl-[acyl-carrier protein] in the cytosol. Malonyl-CoA-ACP transacylase (EC 2.3.1.86), encoded by fabD or (acpP and fabD).
- Acetyl-CoA + H+ + Malonyl-[acyl-carrier protein] -> Acetoacetyl-ACP + CO2 + CoA in the cytosol. Beta-ketoacyl-ACP synthase (2) (EC 2.3.1.180), encoded by AL536_RS33255 or AL536_RS34440 or AL536_RS25030 or AL536_RS34455 or (AL536_RS25030 and AL536_RS34455).
- Dodecanoyl-ACP (n-C12:0ACP) + 2 H+ + Malonyl-[acyl-carrier protein] + NADPH -> (R)-3-Hydroxytetradecanoyl-[acyl-carrier protein] + Acyl carrier protein + CO2 + NADP+ in the cytosol. 3-hydroxy-myristoyl-ACP synthesis, encoded by (fabB and fabG) or (fabG and fabF) or (AL536_RS25625 and AL536_RS25030 and AL536_RS34455) or (AL536_RS25030 and AL536_RS27330 and AL536_RS34455).
- H+ + Malonyl-[acyl-carrier protein] -> Acetyl-ACP + CO2 in the cytosol. Malonyl-ACP decarboxylase (EC 4.1.1.87), encoded by AL536_RS34440 or fabB or AL536_RS25030 or AL536_RS34455.
- CTP + H+ + 0.02 Phosphatidate (E.coli) <-> Diphosphate + 0.02 CDPdiacylglycerol (E coli) in the cytosol. CDP-Diacylglycerol synthetase (Ecoli), encoded by AL536_RS31935.
- L-Serine + 0.02 CDPdiacylglycerol (E coli) <-> CMP + H+ + 0.02 Phosphatidylserine (Ecoli) in the cytosol. Phosphatidylserine syntase (Ecoli), encoded by pssA.
- H+ + 0.02 Phosphatidylserine (Ecoli) -> CO2 + 0.02 Phosphatidylethanolamine (ecoli) in the cytosol. Phosphatidylserine decarboxylase (Ecoli) (EC 4.1.1.65), encoded by asd.
- 2 Acetyl-CoA <-> Acetoacetyl-CoA + CoA in the cytosol. Acetyl-CoA C-acetyltransferase (EC 2.3.1.9), encoded by fadA or AL536_RS25630 or fadI.
- Acetoacetyl-CoA + H+ + NADH <-> (S)-3-Hydroxybutanoyl-CoA + NAD+ in the cytosol. 3-hydroxyacyl-CoA dehydrogenase (acetoacetyl-CoA) (EC 1.1.1.35), encoded by fadJ or fadB.
- (S)-3-Hydroxybutanoyl-CoA + NAD+ -> Acetoacetyl-CoA + H+ + NADH in the cytosol. 3-hydroxyacyl-CoA dehydrogenase (acetoacetyl-CoA) (EC 1.1.1.35), encoded by aer2 or fadJ or fadB.
- Acetoacetyl-CoA + CoA -> 2 Acetyl-CoA in the cytosol. 3-ketoacyl-CoA thiolase (EC 2.3.1.9), encoded by fadA or AL536_RS27945 or fadI.
- Acetyl-CoA + Butanoyl-CoA <-> 3-Oxohexanoyl-CoA + CoA in the cytosol. Acetyl-CoA C-acyltransferase (butanoyl-CoA) (r) (EC 2.3.1.9), encoded by fadA or AL536_RS25630 or fadI.
- 3-Oxohexanoyl-CoA + H+ + NADH <-> (S)-3-Hydroxyhexanoyl-CoA + NAD+ in the cytosol. 3-hydroxyacyl-CoA dehydrogenase (3-oxohexanoyl-CoA) (EC 1.1.1.35), encoded by fadJ or fadB.
- (S)-3-Hydroxyhexanoyl-CoA + NAD+ -> 3-Oxohexanoyl-CoA + H+ + NADH in the cytosol. 3-hydroxyacyl-CoA dehydrogenase (3-oxohexanoyl-CoA) (EC 1.1.1.35), encoded by aer2 or fadJ or fadB.
- Acetyl-CoA + Hexanoyl-CoA (n-C6:0CoA) <-> 3-Oxooctanoyl-CoA + CoA in the cytosol. Acetyl-CoA C-acyltransferase (hexanoyl-CoA) (r) (EC 2.3.1.9), encoded by fadA or fadI.
- 3-Oxooctanoyl-CoA + H+ + NADH <-> (S)-3-Hydroxyoctanoyl-CoA + NAD+ in the cytosol. 3-hydroxyacyl-CoA dehydrogenase (3-oxooctanoyl-CoA) (EC 1.1.1.35), encoded by fadJ or fadB.
- (S)-3-Hydroxyoctanoyl-CoA + NAD+ -> 3-Oxooctanoyl-CoA + H+ + NADH in the cytosol. 3-hydroxyacyl-CoA dehydrogenase (3-oxooctanoyl-CoA) (EC 1.1.1.35), encoded by aer2 or fadJ or fadB.
- Acetyl-CoA + Octanoyl-CoA (n-C8:0CoA) <-> 3-Oxodecanoyl-CoA + CoA in the cytosol. Acetyl-CoA C-acyltransferase (octanoyl-CoA) (r) (EC 2.3.1.9), encoded by fadA or fadI.
- 3-Oxodecanoyl-CoA + H+ + NADH <-> (S)-3-Hydroxydecanoyl-CoA + NAD+ in the cytosol. 3-hydroxyacyl-CoA dehydrogenase (3-oxodecanoyl-CoA) (EC 1.1.1.35), encoded by fadJ or fadB.
- (S)-3-Hydroxydecanoyl-CoA <-> Trans-Dec-2-enoyl-CoA + H2O in the cytosol. 3-hydroxyacyl-CoA dehydratase (3-hydroxydecanoyl-CoA) (EC 4.2.1.74), encoded by WP_044362298.1 or fadJ or fadB.
- Decanoyl-CoA (n-C10:0CoA) + FAD <-> Trans-Dec-2-enoyl-CoA + FADH2 in the cytosol. Acyl-CoA dehydrogenase (decanoyl-CoA) (EC 1.3.99.3), encoded by fadE or AL536_RS37885.
- (S)-3-Hydroxydecanoyl-CoA + NAD+ -> 3-Oxodecanoyl-CoA + H+ + NADH in the cytosol. 3-hydroxyacyl-CoA dehydrogenase (3-oxodecanoyl-CoA) (EC 1.1.1.35), encoded by aer2 or fadJ or fadB.
- Acetyl-CoA + Dodecanoyl-CoA (n-C12:0CoA) <-> 3-Oxotetradecanoyl-CoA + CoA in the cytosol. Acetyl-CoA C-acyltransferase (dodecanoyl-CoA) (r) (EC 2.3.1.9), encoded by fadA or fadI.
- 3-Oxotetradecanoyl-CoA + H+ + NADH <-> (S)-3-Hydroxytetradecanoyl-CoA + NAD+ in the cytosol. 3-hydroxyacyl-CoA dehydrogenase (3-oxotetradecanoyl-CoA) (EC 1.1.1.35), encoded by fadJ or fadB.
- (S)-3-Hydroxytetradecanoyl-CoA + NAD+ -> 3-Oxotetradecanoyl-CoA + H+ + NADH in the cytosol. 3-hydroxyacyl-CoA dehydrogenase (3-oxotetradecanoyl-CoA) (EC 1.1.1.35), encoded by aer2 or fadJ or fadB.
- Acetyl-CoA + Tetradecanoyl-CoA (n-C14:0CoA) <-> 3-Oxohexadecanoyl-CoA + CoA in the cytosol. Acetyl-CoA C-acyltransferase (tetradecanoyl-CoA) (r) (EC 2.3.1.9), encoded by fadA or fadI.
- 3-Oxohexadecanoyl-CoA + H+ + NADH <-> (S)-3-Hydroxyhexadecanoyl-CoA + NAD+ in the cytosol. 3-hydroxyacyl-CoA dehydrogenase (3-oxohexadecanoyl-CoA) (EC 1.1.1.35), encoded by fadJ or fadB.
- (S)-3-Hydroxyhexadecanoyl-CoA + NAD+ -> 3-Oxohexadecanoyl-CoA + H+ + NADH in the cytosol. 3-hydroxyacyl-CoA dehydrogenase (3-oxohexadecanoyl-CoA) (EC 1.1.1.35), encoded by aer2 or fadJ or fadB.
- 3-Oxooctadecanoyl-CoA + CoA <-> Acetyl-CoA + Palmitoyl-CoA (n-C16:0CoA) in the cytosol. Acetyl-CoA acyltransferase (hexadecanoyl-CoA), (r), encoded by fadA or fadI.
- Acetyl-CoA + ATP + Bicarbonate -> ADP + H+ + Malonyl-CoA + Phosphate in the cytosol. Acetyl-CoA carboxylase (EC 6.4.1.2), encoded by accD and accA and accB and accC.
- 3-Oxododecanoyl-CoA + CoA -> Acetyl-CoA + Decanoyl-CoA (n-C10:0CoA) in the cytosol. Acetyl-CoA C-acyltransferase (decanoyl-CoA) (r) (EC 2.3.1.9), encoded by fadA or fadI.
- 3-Oxododecanoyl-CoA + H+ + NADH <-> (S)-3-Hydroxydodecanoyl-CoA + NAD+ in the cytosol. 3-hydroxyacyl-CoA dehydrogenase (3-oxododecanoyl-CoA) (EC 1.1.1.35), encoded by fadJ or fadB.
- (S)-3-Hydroxydodecanoyl-CoA + NAD+ -> 3-Oxododecanoyl-CoA + H+ + NADH in the cytosol. 3-hydroxyacyl-CoA dehydrogenase (3-oxododecanoyl-CoA) (EC 1.1.1.35), encoded by aer2 or fadJ or fadB.
- 3-Oxooctadecanoyl-CoA + H+ + NADH <-> (S)-3-Hydroxyoctadecanoyl-CoA + NAD+ in the cytosol. 3-hydroxyacyl-CoA dehydrogenase (3-oxooctadecanoyl-CoA), peroxisomal (EC 1.1.1.35), encoded by fadJ or fadB.
- (S)-3-Hydroxyoctadecanoyl-CoA + NAD+ -> 3-Oxooctadecanoyl-CoA + H+ + NADH in the cytosol. 3-hydroxyacyl-CoA dehydrogenase (3-oxooctadecanoyl-CoA) (EC 1.1.1.35), encoded by aer2 or fadJ or fadB.

Genes: fadA, AL536_RS25630, fadI, accD, accA, accB, accC, fadE, AL536_RS37885, AL536_RS27935, AL536_RS33255, AL536_RS34440, fabB, AL536_RS25030, AL536_RS34455, acpP, WP_044362298.1, aer2, fadB, AL536_RS31935, fadJ, fabF, fabG, AL536_RS25625, AL536_RS27330, AL536_RS27945, fabD, AL536_RS30445, plsB, asd, pssA